# Cardiolipin Biosynthesis CL(i-13:0/i-22:0/i-14:0/i-22:0) (SMP0060339, PW061289)

Organism: Homo sapiens
Category: Disease

## Description
Cardiolipin (CL) is an important component of the inner mitochondrial membrane where it constitutes about 20% of the total lipid composition. It is essential for the optimal function of numerous enzymes that are involved in mitochondrial energy metabolism. (Wikipedia) Cardiolipin biosynthesis occurs mainly in the mitochondria, but there also exists an alternative synthesis route for CDP-diacylglycerol that takes place in the endoplasmic reticulum. This second route may supplement this pathway. All membrane-localized enzymes are coloured dark green in the image. First, dihydroxyacetone phosphate (or glycerone phosphate) from glycolysis is used by the cytosolic enzyme glycerol-3-phosphate dehydrogenase [NAD(+)] to synthesize sn-glycerol 3-phosphate. Second, the mitochondrial outer membrane enzyme glycerol-3-phosphate acyltransferase esterifies an acyl-group to the sn-1 position of sn-glycerol 3-phosphate to form 1-acyl-sn-glycerol 3-phosphate (lysophosphatidic acid or LPA). Third, the enzyme 1-acyl-sn-glycerol-3-phosphate acyltransferase converts LPA into phosphatidic acid (PA or 1,2-diacyl-sn-glycerol 3-phosphate) by esterifying an acyl-group to the sn-2 position of the glycerol backbone. PA is then transferred to the inner mitochondrial membrane to continue cardiolipin synthesis. Fourth, magnesium-dependent phosphatidate cytidylyltransferase catalyzes the conversion of PA into CDP-diacylglycerol. Fifth, CDP-diacylglycerol--glycerol-3-phosphate 3-phosphatidyltransferase synthesizes phosphatidylglycerophosphate (PGP). Sixth, phosphatidylglycerophosphatase and protein-tyrosine phosphatase dephosphorylates PGP to form phosphatidylglycerol (PG). Last, cardiolipin synthase catalyzes the synthesis of cardiolipin by transferring a phosphatidyl group from a second CDP-diacylglycerol to PG. It requires a divalent metal cation cofactor. Newly synthesized cardiolipins undergo remodeling, a process carried out by the enzyme tafazzin. A mutated tafazzin gene disrupts this post-synthetic remodeling and causes Barth syndrome (BTHS), an X-linked human disease (PMID: 16973164). BTHS patients seem to lack acyl specificity and consequently, many potential cardiolipin species can exist (PMID: 16226238).

## Steps
1. NADH + Dihydroxyacetone phosphate + Hydrogen Ion => NAD + Glycerol 3-phosphate; enzyme: Glycerol-3-phosphate dehydrogenase [NAD(+)], cytoplasmic (GPD1)
2. Isotridecanoyl-CoA + Glycerol 3-phosphate => Coenzyme A + LPA(i-13:0/0:0); enzyme: Glycerol-3-phosphate acyltransferase 1, mitochondrial (GPAM)
3. LPA(i-13:0/0:0) + Isodocosanoyl-CoA => Coenzyme A + PA(i-13:0/i-22:0); enzyme: 1-acyl-sn-glycerol-3-phosphate acyltransferase epsilon (AGPAT5)
4. Cytidine triphosphate + PA(i-13:0/i-22:0) => CDP-DG(i-13:0/i-22:0) + Pyrophosphate; enzyme: Phosphatidate cytidylyltransferase 2 (CDS2); EC 2.7.7.41
5. CDP-DG(i-13:0/i-22:0) + Glycerol 3-phosphate => Cytidine monophosphate + PGP(i-13:0/i-22:0); enzyme: CDP-diacylglycerol--glycerol-3-phosphate 3-phosphatidyltransferase, mitochondrial (PGS1); EC 2.7.8.5
6. Water + PGP(i-13:0/i-22:0) => PG(i-13:0/i-22:0) + Phosphate; enzyme: Phosphatidylglycerophosphatase and protein-tyrosine phosphatase 1 (PTPMT1)
7. PG(i-13:0/i-22:0) + CDP-DG(i-14:0/i-22:0) => Cytidine monophosphate + CL(i-13:0/i-22:0/i-14:0/i-22:0); enzyme: Cardiolipin synthase (CRLS1)

## Linked pathways
Glycolysis via Dihydroxyacetone phosphate

## Proteins
Phosphatidate cytidylyltransferase 2 (CDS2, O95674); Cardiolipin synthase (CRLS1, Q9UJA2); CDP-diacylglycerol--glycerol-3-phosphate 3-phosphatidyltransferase, mitochondrial (PGS1, Q32NB8); Glycerol-3-phosphate acyltransferase 1, mitochondrial (GPAM, Q9HCL2); Glycerol-3-phosphate dehydrogenase [NAD(+)], cytoplasmic (GPD1, P21695); Phosphatidylglycerophosphatase and protein-tyrosine phosphatase 1 (PTPMT1, Q8WUK0); 1-acyl-sn-glycerol-3-phosphate acyltransferase epsilon (AGPAT5, Q9NUQ2)

## Metabolites
CDP-DG(i-13:0/i-22:0); CDP-DG(i-14:0/i-22:0); CL(i-13:0/i-22:0/i-14:0/i-22:0); Coenzyme A; Cytidine monophosphate; Cytidine triphosphate; Dihydroxyacetone phosphate; Glycerol 3-phosphate; Hydrogen Ion; Isodocosanoyl-CoA; Isotridecanoyl-CoA; LPA(i-13:0/0:0); NAD; NADH; PA(i-13:0/i-22:0); PG(i-13:0/i-22:0); PGP(i-13:0/i-22:0); Phosphate; Pyrophosphate; Water

## References
PMID 16678169, PMID 21173190, PMID 22409430, PMID 18238778, PMID 16460752, PMID 24549054, PMID 7772607, PMID 14702039, PMID 17974005